Cell Envelope Biosynthesis in Fructobacillus pseudoficulneus DSM 15468
Subsystem of EMBL GEMs Fructobacillus pseudoficulneus DSM 15468, a genome-scale metabolic model of Fructobacillus pseudoficulneus DSM 15468. It holds 85 reactions and 25 genes.
The model file names no subsystems; reactions are grouped by the subsystem or pathway that their identifiers have in BiGG, VMH, KEGG or MetaCyc, so a group may be only a fragment of its pathway.

- Acetoacetyl-ACP + H+ + NADPH <-> (3R)-3-Hydroxyacyl-[acyl-carrier protein] + NADP+ in the cytosol. 3-oxoacyl-[acyl-carrier-protein] reductase (n-C4:0) (EC 1.1.1.100), encoded by WP_059378363.1.
- (3R)-3-Hydroxyacyl-[acyl-carrier protein] -> But-2-enoyl-[acyl-carrier protein] + H2O in the cytosol. 3-hydroxyacyl-[acyl-carrier-protein] dehydratase (n-C4:0) (EC 4.2.1.58), encoded by WP_059378367.1.
- But-2-enoyl-[acyl-carrier protein] + H+ + NADH -> Butyryl-ACP (n-C4:0ACP) + NAD+ in the cytosol. Enoyl-[acyl-carrier-protein] reductase (NADH) (n-C4:0) (EC 2.3.1.-), encoded by WP_059378360.1.
- Butyryl-ACP (n-C4:0ACP) + H+ + Malonyl-[acyl-carrier protein] -> 3-Oxohexanoyl-[acyl-carrier protein] + Acyl carrier protein + CO2 in the cytosol. 3-oxoacyl-[acyl-carrier-protein] synthase (n-C6:0) (EC 2.3.1.86), encoded by WP_059378357.1 or WP_059378364.1.
- 3-Oxohexanoyl-[acyl-carrier protein] + H+ + NADPH <-> (R)-3-Hydroxyhexanoyl-[acyl-carrier protein] + NADP+ in the cytosol. 3-oxoacyl-[acyl-carrier-protein] reductase (n-C6:0) (EC 2.3.1.86), encoded by WP_059378363.1.
- (R)-3-Hydroxyhexanoyl-[acyl-carrier protein] -> H2O + Trans-Hex-2-enoyl-[acyl-carrier protein] in the cytosol. 3-hydroxyacyl-[acyl-carrier-protein] dehydratase (n-C6:0) (EC 4.2.1.59), encoded by WP_059378367.1.
- H+ + NADH + Trans-Hex-2-enoyl-[acyl-carrier protein] -> Hexanoyl-ACP (n-C6:0ACP) + NAD+ in the cytosol. Enoyl-[acyl-carrier-protein] reductase (NADH) (n-C6:0) (EC 2.3.1.-), encoded by WP_059378360.1.
- H+ + Hexanoyl-ACP (n-C6:0ACP) + Malonyl-[acyl-carrier protein] -> 3-Oxooctanoyl-[acyl-carrier protein] + Acyl carrier protein + CO2 in the cytosol. 3-oxoacyl-[acyl-carrier-protein] synthase (n-C8:0) (EC 2.3.1.86), encoded by WP_059378357.1 or WP_059378364.1.
- 3-Oxooctanoyl-[acyl-carrier protein] + H+ + NADPH <-> (R)-3-Hydroxyoctanoyl-[acyl-carrier protein] + NADP+ in the cytosol. 3-oxoacyl-[acyl-carrier-protein] reductase (n-C8:0) (EC 2.3.1.86), encoded by WP_059378363.1.
- (R)-3-Hydroxyoctanoyl-[acyl-carrier protein] -> H2O + Trans-Oct-2-enoyl-[acyl-carrier protein] in the cytosol. 3-hydroxyacyl-[acyl-carrier-protein] dehydratase (n-C8:0) (EC 4.2.1.59), encoded by WP_059378367.1.
- H+ + NADH + Trans-Oct-2-enoyl-[acyl-carrier protein] -> NAD+ + Octanoyl-ACP (n-C8:0ACP) in the cytosol. Enoyl-[acyl-carrier-protein] reductase (NADH) (n-C8:0) (EC 2.3.1.-), encoded by WP_059378360.1.
- H+ + Malonyl-[acyl-carrier protein] + Octanoyl-ACP (n-C8:0ACP) -> 3-Oxodecanoyl-[acyl-carrier protein] + Acyl carrier protein + CO2 in the cytosol. 3-oxoacyl-[acyl-carrier-protein] synthase (n-C10:0) (EC 2.3.1.86), encoded by WP_059378357.1 or WP_059378364.1.
- 3-Oxodecanoyl-[acyl-carrier protein] + H+ + NADPH <-> (R)-3-Hydroxydecanoyl-[acyl-carrier protein] + NADP+ in the cytosol. 3-oxoacyl-[acyl-carrier-protein] reductase (n-C10:0) (EC 2.3.1.86), encoded by WP_059378363.1.
- (R)-3-Hydroxydecanoyl-[acyl-carrier protein] -> H2O + Trans-Dec-2-enoyl-[acyl-carrier protein] in the cytosol. 3-hydroxyacyl-[acyl-carrier-protein] dehydratase (n-C10:0) (EC 4.2.1.59), encoded by WP_059378367.1.
- H+ + NADH + Trans-Dec-2-enoyl-[acyl-carrier protein] -> Decanoyl-ACP (n-C10:0ACP) + NAD+ in the cytosol. Enoyl-[acyl-carrier-protein] reductase (NADH) (n-C10:0) (EC 2.3.1.-), encoded by WP_059378360.1.
- Decanoyl-ACP (n-C10:0ACP) + H+ + Malonyl-[acyl-carrier protein] -> 3-Oxododecanoyl-[acyl-carrier protein] + Acyl carrier protein + CO2 in the cytosol. 3-oxoacyl-[acyl-carrier-protein] synthase (n-C12:0) (EC 2.3.1.86), encoded by WP_059378357.1 or WP_059378364.1.
- 3-Oxododecanoyl-[acyl-carrier protein] + H+ + NADPH <-> (R)-3-Hydroxydodecanoyl-[acyl-carrier protein] + NADP+ in the cytosol. 3-oxoacyl-[acyl-carrier-protein] reductase (n-C12:0) (EC 2.3.1.86), encoded by WP_059378363.1.
- (R)-3-Hydroxydodecanoyl-[acyl-carrier protein] -> H2O + Trans-Dodec-2-enoyl-[acyl-carrier protein] in the cytosol. 3-hydroxyacyl-[acyl-carrier-protein] dehydratase (n-C12:0) (EC 4.2.1.59), encoded by WP_059378367.1.
- H+ + NADH + Trans-Dodec-2-enoyl-[acyl-carrier protein] -> Dodecanoyl-ACP (n-C12:0ACP) + NAD+ in the cytosol. Enoyl-[acyl-carrier-protein] reductase (NADH) (n-C12:0) (EC 2.3.1.-), encoded by WP_059378360.1.
- Dodecanoyl-ACP (n-C12:0ACP) + H+ + Malonyl-[acyl-carrier protein] -> 3-Oxotetradecanoyl-[acyl-carrier protein] + Acyl carrier protein + CO2 in the cytosol. 3-oxoacyl-[acyl-carrier-protein] synthase (n-C14:0) (EC 2.3.1.86), encoded by WP_059378357.1 or WP_059378364.1.
- 3-Oxotetradecanoyl-[acyl-carrier protein] + H+ + NADPH <-> (R)-3-Hydroxytetradecanoyl-[acyl-carrier protein] + NADP+ in the cytosol. 3-oxoacyl-[acyl-carrier-protein] reductase (n-C14:0) (EC 2.3.1.86), encoded by WP_059378363.1.
- (R)-3-Hydroxytetradecanoyl-[acyl-carrier protein] -> H2O + Trans-Tetradec-2-enoyl-[acyl-carrier protein] in the cytosol. 3-hydroxyacyl-[acyl-carrier-protein] dehydratase (n-C14:0) (EC 4.2.1.59), encoded by WP_059378367.1.
- H+ + NADH + Trans-Tetradec-2-enoyl-[acyl-carrier protein] -> Myristoyl-ACP (n-C14:0ACP) + NAD+ in the cytosol. Enoyl-[acyl-carrier-protein] reductase (NADH) (n-C14:0) (EC 2.3.1.-), encoded by WP_059378360.1.
- H+ + Malonyl-[acyl-carrier protein] + Myristoyl-ACP (n-C14:0ACP) -> 3-Oxohexadecanoyl-[acyl-carrier protein] + Acyl carrier protein + CO2 in the cytosol. 3-oxoacyl-[acyl-carrier-protein] synthase (n-C16:0) (EC 2.3.1.86), encoded by WP_059378357.1 or WP_059378364.1.
- 3-Oxohexadecanoyl-[acyl-carrier protein] + H+ + NADPH <-> R-3-hydroxypalmitoyl-[acyl-carrier protein] + NADP+ in the cytosol. 3-oxoacyl-[acyl-carrier-protein] reductase (n-C16:0) (EC 2.3.1.86), encoded by WP_059378363.1.
- R-3-hydroxypalmitoyl-[acyl-carrier protein] -> H2O + Trans-Hexadec-2-enoyl-[acyl-carrier protein] in the cytosol. 3-hydroxyacyl-[acyl-carrier-protein] dehydratase (n-C16:0) (EC 4.2.1.59), encoded by WP_059378367.1.
- H+ + NADH + Trans-Hexadec-2-enoyl-[acyl-carrier protein] -> NAD+ + Palmitoyl-ACP (n-C16:0ACP) in the cytosol. Enoyl-[acyl-carrier-protein] reductase (NADH) (n-C16:0) (EC 1.3.1.9), encoded by WP_059378360.1.
- H+ + Malonyl-[acyl-carrier protein] + Palmitoyl-ACP (n-C16:0ACP) -> 3-Oxooctadecanoyl-[acyl-carrier protein] + Acyl carrier protein + CO2 in the cytosol. 3-oxoacyl-[acyl-carrier-protein] synthase (n-C18:0) (EC 2.3.1.41), encoded by WP_059378357.1 or WP_059378364.1.
- 3-Oxooctadecanoyl-[acyl-carrier protein] + H+ + NADPH <-> (R)-3-Hydroxyoctadecanoyl-[acyl-carrier protein] + NADP+ in the cytosol. 3-oxoacyl-[acyl-carrier-protein] reductase (n-C18:0) (EC 1.1.1.100), encoded by WP_059378363.1.
- (R)-3-Hydroxyoctadecanoyl-[acyl-carrier protein] -> H2O + Trans-octadec-2-enoyl-[acyl-carrier protein] in the cytosol. 3-hydroxyacyl-[acyl-carrier-protein] dehydratase (n-C18:0) (EC 4.2.1.61), encoded by WP_059378367.1.
- H+ + NADH + Trans-octadec-2-enoyl-[acyl-carrier protein] -> NAD+ + Octadecanoyl-ACP (n-C18:0ACP) in the cytosol. Enoyl-[acyl-carrier-protein] reductase (NADH) (n-C18:0) (EC 1.3.1.9), encoded by WP_059378360.1.
- Acyl carrier protein + ATP + Tetradecanoate (n-C14:0) -> AMP + Myristoyl-ACP (n-C14:0ACP) + Diphosphate in the cytosol. Acyl-[acyl-carrier-protein] synthetase (n-C14:0) (EC 6.2.1.20), encoded by WP_059378249.1.
- Acyl carrier protein + ATP + Hexadecanoate (n-C16:0) -> AMP + Palmitoyl-ACP (n-C16:0ACP) + Diphosphate in the cytosol. Acyl-[acyl-carrier-protein] synthetase  (n-C16:0) (EC 6.2.1.20), encoded by WP_059378249.1.
- Acyl carrier protein + ATP + Hexadecenoate (n-C16:1) -> AMP + Cis-hexadec-9-enoyl-[acyl-carrier protein] (n-C16:1) + Diphosphate in the cytosol. Acyl-[acyl-carrier-protein] synthetase  (n-C16:1), encoded by WP_059378249.1.
- H+ + Cis-hexadec-9-enoyl-[acyl-carrier protein] (n-C16:1) + Malonyl-[acyl-carrier protein] -> 3-oxo-cis-vacc-11-enoyl-[acyl-carrier protein] + Acyl carrier protein + CO2 in the cytosol. 3-oxoacyl-[acyl-carrier-protein] synthase (n-C18:1) (EC 2.3.1.179), encoded by WP_059378357.1 or WP_059378364.1.
- 3-oxo-cis-vacc-11-enoyl-[acyl-carrier protein] + H+ + NADPH -> (R)-3-hydroxy-cis-vacc-11-enoyl-[acyl-carrier protein] + NADP+ in the cytosol. 3-oxoacyl-[acyl-carrier-protein] reductase (n-C18:1) (EC 1.1.1.100), encoded by WP_059378363.1.
- (R)-3-hydroxy-cis-vacc-11-enoyl-[acyl-carrier protein] -> H2O + Trans-3-cis-11-vacceoyl-[acyl-carrier protein] in the cytosol. 3-hydroxyacyl-[acyl-carrier-protein] dehydratase (n-C18:1) (EC 4.2.1.61), encoded by WP_059378367.1.
- H+ + NADH + Trans-3-cis-11-vacceoyl-[acyl-carrier protein] -> NAD+ + Cis-octadec-11-enoyl-[acyl-carrier protein] (n-C18:1) in the cytosol. Enoyl-[acyl-carrier-protein] reductase (NADH) (n-C18:1) (EC 1.3.1.9), encoded by WP_059378360.1.
- Acyl carrier protein + ATP + Octadecenoate (n-C18:1) -> AMP + Cis-octadec-11-enoyl-[acyl-carrier protein] (n-C18:1) + Diphosphate in the cytosol. Acyl-[acyl-carrier-protein] synthetase  (n-C18:1), encoded by WP_059378249.1.
- Acyl carrier protein + ATP + Octadecanoate (n-C18:0) -> AMP + Octadecanoyl-ACP (n-C18:0ACP) + Diphosphate in the cytosol. Acyl-[acyl-carrier-protein] synthetase  (n-C18:0) (EC 6.2.1.20), encoded by WP_059378249.1.
- Acyl carrier protein + ATP + Dodecanoate (n-C12:0) -> AMP + Dodecanoyl-ACP (n-C12:0ACP) + Diphosphate in the cytosol. Acyl-[acyl-carrier-protein] synthetase  (n-C12:0) (EC 6.2.1.), encoded by WP_059378249.1.
- Acyl carrier protein + ATP + Decanoate (n-C10:0) -> AMP + Decanoyl-ACP (n-C10:0ACP) + Diphosphate in the cytosol. Acyl-[acyl-carrier-protein] synthetase  (n-C10:0) (EC 6.2.1.20), encoded by WP_059378249.1.
- Decanoyl-ACP (n-C10:0ACP) + H2O -> Acyl carrier protein + Decanoate (n-C10:0) + H+ in the cytosol. Fatty-acyl-ACP hydrolase (EC 3.1.2.21), no gene assigned.
- Acyl carrier protein + ATP + Octanoate (n-C8:0) -> AMP + Octanoyl-ACP (n-C8:0ACP) + Diphosphate in the cytosol. Acyl-[acyl-carrier-protein] synthetase  (n-C8:0) (EC 6.2.1.), encoded by WP_059378249.1.
- H2O + Octanoyl-ACP (n-C8:0ACP) -> Acyl carrier protein + H+ + Octanoate (n-C8:0) in the cytosol. Fatty-acyl-ACP hydrolase (EC 3.1.2.21), no gene assigned.
- Trans-Dec-2-enoyl-[acyl-carrier protein] <-> Cis-dec-3-enoyl-[acyl-carrier protein] (n-C10:1) in the cytosol. Trans-2-decenoyl-ACP isomerase, no gene assigned.
- Cis-dec-3-enoyl-[acyl-carrier protein] (n-C10:1) + H+ + Malonyl-[acyl-carrier protein] -> 3-oxo-cis-dodec-5-enoyl-[acyl-carrier protein] + Acyl carrier protein + CO2 in the cytosol. 3-oxoacyl-[acyl-carrier-protein] synthase (n-C12:1) (EC 2.3.1.41), encoded by WP_059378357.1 or WP_059378364.1.
- 3-oxo-cis-dodec-5-enoyl-[acyl-carrier protein] + H+ + NADPH -> (R)-3-hydroxy-cis-dodec-5-enoyl-[acyl-carrier protein] + NADP+ in the cytosol. 3-oxoacyl-[acyl-carrier-protein] reductase (n-C12:1) (EC 1.1.1.100), encoded by WP_059378363.1.
- (R)-3-hydroxy-cis-dodec-5-enoyl-[acyl-carrier protein] -> H2O + Trans-3-cis-5-dodecenoyl-[acyl-carrier protein] in the cytosol. 3-hydroxyacyl-[acyl-carrier-protein] dehydratase (n-C12:1) (EC 4.2.1.61), encoded by WP_059378367.1.
- H+ + NADH + Trans-3-cis-5-dodecenoyl-[acyl-carrier protein] -> Cis-dodec-5-enoyl-[acyl-carrier protein] (n-C12:1) + NAD+ in the cytosol. Enoyl-[acyl-carrier-protein] reductase (NADH) (n-C12:1) (EC 1.3.1.9), encoded by WP_059378360.1.
- Cis-dodec-5-enoyl-[acyl-carrier protein] (n-C12:1) + H+ + Malonyl-[acyl-carrier protein] -> 3-oxo-cis-myristol-7-eoyl-[acyl-carrier protein] + Acyl carrier protein + CO2 in the cytosol. 3-oxoacyl-[acyl-carrier-protein] synthase (n-C14:1) (EC 2.3.1.41), encoded by WP_059378357.1 or WP_059378364.1.
- 3-oxo-cis-myristol-7-eoyl-[acyl-carrier protein] + H+ + NADPH -> (R)-3-hydroxy-cis-myristol-7-eoyl-[acyl-carrier protein] + NADP+ in the cytosol. 3-oxoacyl-[acyl-carrier-protein] reductase (n-C14:1) (EC 1.1.1.100), encoded by WP_059378363.1.
- (R)-3-hydroxy-cis-myristol-7-eoyl-[acyl-carrier protein] -> H2O + Trans-3-cis-7-myristoleoyl-[acyl-carrier protein] in the cytosol. 3-hydroxyacyl-[acyl-carrier-protein] dehydratase (n-C14:1) (EC 4.2.1.61), encoded by WP_059378367.1.
- H+ + NADH + Trans-3-cis-7-myristoleoyl-[acyl-carrier protein] -> NAD+ + Cis-tetradec-7-enoyl-[acyl-carrier protein] (n-C14:1) in the cytosol. Enoyl-[acyl-carrier-protein] reductase (NADH) (n-C14:1) (EC 1.3.1.9), encoded by WP_059378360.1.
- H+ + Malonyl-[acyl-carrier protein] + Cis-tetradec-7-enoyl-[acyl-carrier protein] (n-C14:1) -> 3-oxo-cis-palm-9-eoyl-[acyl-carrier protein] + Acyl carrier protein + CO2 in the cytosol. 3-oxoacyl-[acyl-carrier-protein] synthase (n-C16:1) (EC 2.3.1.41), encoded by WP_059378357.1 or WP_059378364.1.
- 3-oxo-cis-palm-9-eoyl-[acyl-carrier protein] + H+ + NADPH -> (R)-3-hydroxy-cis-palm-9-eoyl-[acyl-carrier protein] + NADP+ in the cytosol. 3-oxoacyl-[acyl-carrier-protein] reductase (n-C16:1) (EC 1.1.1.100), encoded by WP_059378363.1.
- (R)-3-hydroxy-cis-palm-9-eoyl-[acyl-carrier protein] -> H2O + Trans-3-cis-9-palmitoleoyl-[acyl-carrier protein] in the cytosol. 3-hydroxyacyl-[acyl-carrier-protein] dehydratase (n-C16:1) (EC 4.2.1.61), encoded by WP_059378367.1.
- H+ + NADH + Trans-3-cis-9-palmitoleoyl-[acyl-carrier protein] -> Cis-hexadec-9-enoyl-[acyl-carrier protein] (n-C16:1) + NAD+ in the cytosol. Enoyl-[acyl-carrier-protein] reductase (NADH) (n-C16:1) (EC 1.3.1.9), encoded by WP_059378360.1.
- 2 D-Alanine + ATP <-> ADP + D-Alanyl-D-alanine + H+ + Phosphate in the cytosol. D-alanine-D-alanine ligase (reversible) (EC 6.3.2.4), encoded by WP_059378598.1.
- D-Alanyl-D-alanine + ATP + UDP-N-acetylmuramoyl-L-alanyl-D-gamma-glutamyl-meso-2,6-diaminopimelate -> ADP + H+ + Phosphate + UDP-N-acetylmuramoyl-L-alanyl-D-glutamyl-meso-2,6-diaminopimeloyl-D-alanyl-D-alanine in the cytosol. UDP-N-acetylmuramoyl-L-alanyl-D-glutamyl-meso-2,6-diaminopimeloyl-D-alanyl-D-alanine synthetase (EC 6.3.2.10), encoded by WP_059378170.1.
- Undecaprenyl phosphate + UDP-N-acetylmuramoyl-L-alanyl-D-glutamyl-meso-2,6-diaminopimeloyl-D-alanyl-D-alanine -> Undecaprenyl-diphospho-N-acetylmuramoyl-L-alanyl-D-glutamyl-meso-2,6-diaminopimeloyl-D-alanyl-D-alanine + UMP in the cytosol. Phospho-N-acetylmuramoyl-pentapeptide-transferase (meso-2,6-diaminopimelate) (EC 2.7.8.13), encoded by WP_059377450.1.
- UDP-N-acetyl-D-glucosamine + Undecaprenyl-diphospho-N-acetylmuramoyl-L-alanyl-D-glutamyl-meso-2,6-diaminopimeloyl-D-alanyl-D-alanine -> H+ + Undecaprenyl-diphospho-N-acetylmuramoyl-(N-acetylglucosamine)-L-ala-D-glu-meso-2,6-diaminopimeloyl-D-ala-D-ala + UDP in the cytosol. UDP-N-acetylglucosamine-N-acetylmuramyl-(pentapeptide)pyrophosphoryl-undecaprenol N-acetylglucosamine transferase (EC 2.4.1.227), encoded by WP_059377441.1.
- ATP [cytosol] + CoA [cytosol] + H+ [periplasm] + Tetradecenoate (n-C14:1) [periplasm] -> AMP [cytosol] + H+ [cytosol] + Diphosphate [cytosol] + Tetradecenoyl-CoA (n-C14:1CoA) [cytosol]. Fatty-acid-CoA ligase (tetradecenoate transport via vectoral Co-A coupling), no gene assigned.
- H2O + Tetradecenoyl-CoA (n-C14:1CoA) -> CoA + H+ + Tetradecenoate (n-C14:1) in the cytosol. Fatty-acid-CoA thioesterase (tetradecenoate), no gene assigned.
- ATP [cytosol] + CoA [cytosol] + H+ [periplasm] + Hexadecenoate (n-C16:1) [periplasm] -> AMP [cytosol] + H+ [cytosol] + Hexadecenoyl-CoA (n-C16:1CoA) [cytosol] + Diphosphate [cytosol]. Fatty-acid-CoA ligase (hexadecenoate transport via vectoral Co-A coupling), no gene assigned.
- H2O + Hexadecenoyl-CoA (n-C16:1CoA) -> CoA + H+ + Hexadecenoate (n-C16:1) in the cytosol. Fatty-acid-CoA thioesterase (hexadecenoate), no gene assigned.
- Acetyl-CoA + D-Glucosamine 1-phosphate -> N-Acetyl-D-glucosamine 1-phosphate + CoA + H+ in the cytosol. Glucosamine-1-phosphate N-acetyltransferase (EC 2.3.1.157), encoded by WP_074717672.1.
- N-Acetyl-D-glucosamine 1-phosphate + H+ + UTP -> Diphosphate + UDP-N-acetyl-D-glucosamine in the cytosol. UDP-N-acetylglucosamine diphosphorylase (EC 2.7.7.23), encoded by WP_074717672.1.
- Phosphoenolpyruvate + UDP-N-acetyl-D-glucosamine -> Phosphate + UDP-N-acetyl-3-O-(1-carboxyvinyl)-D-glucosamine in the cytosol. UDP-N-acetylglucosamine 1-carboxyvinyltransferase (EC 2.5.1.7), encoded by WP_059378165.1.
- H+ + NADPH + UDP-N-acetyl-3-O-(1-carboxyvinyl)-D-glucosamine -> NADP+ + UDP-N-acetylmuramate in the cytosol. UDP-N-acetylenolpyruvoylglucosamine reductase (EC 1.3.1.98), encoded by WP_059375789.1.
- L-Alanine + ATP + UDP-N-acetylmuramate -> ADP + H+ + Phosphate + UDP-N-acetylmuramoyl-L-alanine in the cytosol. UDP-N-acetylmuramoyl-L-alanine synthetase (EC 6.3.2.8), encoded by WP_059375553.1.
- ATP + D-Glutamate + UDP-N-acetylmuramoyl-L-alanine -> ADP + H+ + Phosphate + UDP-N-acetylmuramoyl-L-alanyl-D-glutamate in the cytosol. UDP-N-acetylmuramoyl-L-alanyl-D-glutamate synthetase (EC 6.3.2.9), encoded by WP_059377445.1.
- Meso-2,6-Diaminoheptanedioate + ATP + UDP-N-acetylmuramoyl-L-alanyl-D-glutamate -> ADP + H+ + Phosphate + UDP-N-acetylmuramoyl-L-alanyl-D-gamma-glutamyl-meso-2,6-diaminopimelate in the cytosol. UDP-N-acetylmuramoyl-L-alanyl-D-glutamyl-meso-2,6-diaminopimelate synthetase (EC 6.3.2.13), encoded by WP_059375402.1 or WP_059378471.1.
- D-Glucose 1-phosphate + H+ + UTP -> Diphosphate + UDPglucose in the cytosol. UTP-glucose-1-phosphate uridylyltransferase (irreversible) (EC 2.7.7.9), encoded by WP_059377706.1.
- D-Fructose 6-phosphate + L-Glutamine -> D-Glucosamine 6-phosphate + L-Glutamate in the cytosol. Glutamine-fructose-6-phosphate transaminase (EC 2.6.1.16), encoded by WP_059375604.1.
- D-Glucosamine 1-phosphate <-> D-Glucosamine 6-phosphate in the cytosol. Phosphoglucosamine mutase (EC 5.4.2.10), encoded by WP_059375771.1.
- D-Glutamate <-> L-Glutamate in the cytosol. Glutamate racemase (EC 5.1.1.3), encoded by WP_059377658.1.
- H2O + 1D-myo-Inositol 1-phosphate -> Myo-Inositol + Phosphate in the cytosol. Myo-inositol 1-phosphatase (EC 3.1.3.25), encoded by WP_059376886.1.
- 2 Undecaprenyl-diphospho-N-acetylmuramoyl-(N-acetylglucosamine)-L-ala-D-glu-meso-2,6-diaminopimeloyl-D-ala-D-ala -> 2 H+ + Two linked disacharide pentapeptide murein units (uncrosslinked, middle of chain) + 2 Undecaprenyl diphosphate in the extracellular space. Murein polymerizing transglycosylase, encoded by WP_059375384.1.
- Two linked disacharide pentapeptide murein units (uncrosslinked, middle of chain) -> D-Alanine + Two disacharide linked murein units, pentapeptide crosslinked tetrapeptide (A2pm->D-ala) (middle of chain) in the extracellular space. Murein crosslinking transpeptidase 1A:(A2pm->D-ala) (periplasm), encoded by WP_059375384.1.
- Two linked disacharide pentapeptide murein units (uncrosslinked, middle of chain) -> D-Alanyl-D-alanine + Two disacharide linked murein units, pentapeptide corsslinked tripeptide (A2pm->A2pm) (middle of chain) in the extracellular space. Murein crosslinking transpeptidase 1B:(A2pm->A2pm) (periplasm), encoded by WP_059375384.1.
- Two linked disacharide pentapeptide murein units (uncrosslinked, middle of chain) + Undecaprenyl-diphospho-N-acetylmuramoyl-(N-acetylglucosamine)-L-ala-D-glu-meso-2,6-diaminopimeloyl-D-ala-D-ala -> H+ + Three linked disacharide pentapeptide murein units (uncrosslinked, middle of chain) + Undecaprenyl diphosphate in the extracellular space. Murein polymerizing transglycosylase 2 (three linked units), encoded by WP_059375384.1.
- Three linked disacharide pentapeptide murein units (uncrosslinked, middle of chain) -> 2 D-Alanine + Three disacharide linked murein units (pentapeptide crosslinked tetrapeptide (A2pm->D-ala) tetrapeptide corsslinked tetrapeptide (A2pm->D-ala)) (middle of chain) in the extracellular space. Murein crosslinking transpeptidase 1A:(A2pm->D-ala) (periplasm), encoded by WP_059375384.1.
- H2O + Undecaprenyl diphosphate -> H+ + Phosphate + Undecaprenyl phosphate in the extracellular space. Undecaprenyl-diphosphatase (periplasm), encoded by WP_059377968.1.
- H2O + Undecaprenyl diphosphate -> H+ + Phosphate + Undecaprenyl phosphate in the cytosol. Undecaprenyl-diphosphatase, encoded by WP_059377295.1 or WP_059377968.1.